Pantothenate and CoA biosynthesis in Homo sapiens
Subsystem of blankName (saracardoso/Metabolic_Models), a genome-scale metabolic model of Homo sapiens. It holds 19 reactions and 15 genes.

- ATP + pantetheine → ADP + H+ + phosphopantetheine in the mitochondria. MAR04715 (EC 2.7.1.33, 2.7.1.34), encoded by PANK3 or PANK2 or PANK1 or PANK4. PMID 13163064, 15105273, 15659606.
- ATP + H+ + phosphopantetheine → dephospho-CoA + PPi in the mitochondria. MAR04734 (EC 2.7.7.3), encoded by COASY. PMID 11923312, 11994049, 13163064, 15893380.
- ATP + dephospho-CoA → ADP + CoA + H+ in the mitochondria. MAR04058 (EC 2.7.1.24), encoded by COASY. PMID 11923312, 11994049, 13163064, 15893380.
- (R)-4-phosphopantothenoyl-cysteine + ADP + H+ → ATP + N-pantothenoylcysteine in the mitochondria. MAR04731 (EC 2.7.1.33), encoded by PANK3 or PANK2 or PANK1 or PANK4. PMID 10625688, 13630913, 15105273, 15659606, 16040613. Closed in the default model.
- (R)-4-phosphopantothenoyl-cysteine + H+ → CO2 + phosphopantetheine in the mitochondria. MAR04733 (EC 4.1.1.36), encoded by PPCDC. PMID 11923312, 13630913, 15893380, 4459135, 6061681. Closed in the default model.
- CoA + H2O → dephospho-CoA + Pi in the lysosome. MAR07731 (EC 3.1.3.2), encoded by ACP2.
- ATP + dephospho-CoA → ADP + CoA + H+ in the cytosol. MAR03871 (EC 2.7.1.24), encoded by COASY. PMID 11923312, 11994049, 13163064, 15893380.
- [ACP] + H2O → apo-[ACP] + H+ + phosphopantetheine in the cytosol. MAR04498 (EC 3.1.4.14), no gene assigned. PMID 220505, 5671058.
- apo-[ACP] + CoA → [ACP] + H+ + PAP in the cytosol. MAR04500 (EC 2.7.8.-), encoded by AASDHPPT. PMID 12815048, 4561013.
- ATP + H+ + phosphopantetheine ⇌ dephospho-CoA + PPi in the cytosol. MAR04727 (EC 2.7.7.3), encoded by COASY. PMID 11923312, 11994049, 13163064, 15893380.
- dephospho-CoA + H2O → AMP + 2 H+ + phosphopantetheine in the cytosol. MAR04732 (EC 3.6.1.9), encoded by ENPP3 or ENPP1. PMID 11579996, 11946484. Closed in the default model.
- H2O + phosphopantetheine → pantetheine + Pi in the cytosol. MAR08792, no gene assigned. Closed in the default model.
- ATP + pantetheine → ADP + H+ + phosphopantetheine in the cytosol. MAR04714 (EC 2.7.1.33, 2.7.1.34), encoded by PANK3 or PANK2 or PANK1 or PANK4. PMID 13163064, 15105273, 15659606. Closed in the default model.
- H2O + pantetheine → cysteamine + pantothenate in the cytosol. MAR04717 (EC 3.5.1.92), encoded by VNN1 or VNN2. PMID 13163064. Closed in the default model.
- ATP + pantothenate → ADP + D-4-phosphopantothenate + H+ in the cytosol. MAR04718 (EC 2.7.1.33), encoded by PANK3 or PANK2 or PANK1 or PANK4. PMID 10625688, 11923312, 13630913, 15105273, 15659606, 15893380, 16040613, 17242360, 2995137, 2999132, 4337331, 7084227.
- CTP + cysteine + D-4-phosphopantothenate → (R)-4-phosphopantothenoyl-cysteine + CMP + H+ + PPi in the cytosol. MAR04723 (EC 6.3.2.5), encoded by PPCS. PMID 11923312, 12906824, 15893380.
- (R)-4-phosphopantothenoyl-cysteine + H+ → CO2 + phosphopantetheine in the cytosol. MAR04725 (EC 4.1.1.36), encoded by PPCDC. PMID 11923312, 13630913, 15893380, 4459135, 6061681.
- (R)-4-phosphopantothenoyl-cysteine + ADP + H+ ⇌ ATP + N-pantothenoylcysteine in the cytosol. MAR04730 (EC 2.7.1.33), encoded by PANK3 or PANK2 or PANK1 or PANK4. PMID 10625688, 13630913, 15105273, 15659606, 16040613.
- H+ + N-pantothenoylcysteine → CO2 + pantetheine in the cytosol. MAR04716 (EC 4.1.1.30), encoded by GCDH or SYCE2. PMID 13163064.

Genes: COASY, AASDHPPT, PANK3, PANK2, PANK1, PANK4, GCDH, SYCE2, VNN1, VNN2, PPCS, PPCDC, ENPP3, ENPP1, ACP2